AGORA2 Streptococcus mitis B6: Galactose metabolism
Organism: Streptococcus mitis B6
12 reactions and 24 genes.

1. 6-phospho-beta-galactosidase (6PGALSZ), EC 3.2.1.85
   H2O + Lactose 6-phosphate <=> 6-Phospho-D-galactose + D-glucose  (cytosol)

2. 6-phospho-beta-galactosidase (6PGALSZ2i), EC 3.2.1.85
   H2O + Lactose 6-phosphate <=> 6-Phospho-D-galactose + beta D-glucose  (cytosol)
   Genes: smi_1039 or YP_003446151.1

3. galactose-6-phosphate isomerase (GAL6PI), EC 5.3.1.26
   6-Phospho-D-galactose <=> D-Tagatose 6-phosphate  (cytosol)
   Genes: (smi_1026 or smi_1031 or YP_003446138.1 or YP_003446143.1) or (YP_003446142.1 or YP_003446139.1 or smi_1027 or smi_1030)

4. 3-Ketolactose galactohydrolase (KLGH)
   3-Ketolactose + H2O <=> 3-Keto-beta-D-galactose + beta D-glucose  (cytosol)
   Genes: smi_2020 or smi_1534 or smi_0079 or YP_003446636.1 or smi_2021

5. 2-dehydro-3-deoxy-6-phosphogalactonate aldolase (DDPGALA), EC 4.1.2.21
   2-Dehydro-3-deoxy-D-galactonate 6-phosphate <=> Glyceraldehyde 3-phosphate + Pyruvate  (cytosol)
   Genes: smi_0282

6. Tagatose-bisphosphate aldolase (TGBPA), EC 4.1.2.40
   D-Tagatose 1,6-biphosphate <=> Dihydroxyacetone phosphate + Glyceraldehyde 3-phosphate  (cytosol)
   Genes: smi_1029

7. b-galactosidase (LACZ), EC 3.2.1.23
   H2O + Lactose => D-Galactose + D-glucose  (cytosol)
   Genes: (smi_0079 or YP_003446636.1 or smi_2021 or smi_2020 or smi_1534) or (smi_1534 or smi_2020 or smi_2021 or YP_003446636.1 or smi_0079)

8. Galactokinase (GALK), EC 2.7.1.6
   ATP + D-Galactose => ADP + D-galactopyranose 1-phosphate + H+  (cytosol)
   Genes: smi_0520

9. Galactose-1-Phosphate Uridylyltransferase (GALT), EC 2.7.7.10, 2.7.7.64
   D-galactopyranose 1-phosphate + H+ + UTP <=> Diphosphate + UDP-D-galactose(2-)  (cytosol)
   Genes: YP_003445639.1 or smi_0521

10. UDPglucose 4-Epimerase (UDPG4E), EC 5.1.3.2
   UDPglucose <=> UDP-D-galactose(2-)  (cytosol)
   Genes: smi_0668 or YP_003445785.1 or smi_0341

11. UDPglucose-Hexose-1-Phosphate Uridylyltransferase (UGLT), EC 2.7.7.12
   D-galactopyranose 1-phosphate + UDPglucose <=> D-Glucose 1-phosphate + UDP-D-galactose(2-)  (cytosol)

12. UTP-Glucose-1-Phosphate Uridylyltransferase (GALU), EC 2.7.7.9
   D-Glucose 1-phosphate + H+ + UTP <=> Diphosphate + UDPglucose  (cytosol)
   Genes: smi_0147

Genes: smi_1039, YP_003446151.1, smi_0282, smi_1026, smi_1031, YP_003446138.1, YP_003446143.1, YP_003446142.1, YP_003446139.1, smi_1027, smi_1030, smi_0520, YP_003445639.1, smi_0521, smi_0147, smi_2020, smi_1534, smi_0079, YP_003446636.1, smi_2021, smi_1029, smi_0668, YP_003445785.1, smi_0341